pentose phosphate pathway (partial) in an organism or community that the file does not name
Subsystem of Mada85 (Talon-Jost/SynCom), a genome-scale metabolic model of an organism or community that the file does not name. It holds 11 reactions and 2 genes.

1. D-Ribulose-5-phosphate 3-epimerase, EC 5.1.3.1
   D-Ribulose5-phosphate <-> D-Xylulose5-phosphate  (cytosol)
   Genes: gnl_DSMZ_unitig_0_quiver_consensus_1819309_1818737
   KEGG R01529; MetaNetX MNXR104083

2. D-Fructose 6-phosphate:D-glyceraldehyde-3-phosphate glycolaldehyde transferase, EC 2.2.1.1
   D-fructose-6-phosphate + Glyceraldehyde3-phosphate <-> D-Xylulose5-phosphate + D-Erythrose4-phosphate  (cytosol)
   Genes: gnl_DSMZ_unitig_0_quiver_consensus_1717538_1719547
   KEGG R01067; MetaNetX MNXR106812

3. Sedoheptulose-7-phosphate:D-glyceraldehyde-3-phosphate glycolaldehyde transferase, EC 2.2.1.1
   Glyceraldehyde3-phosphate + Sedoheptulose7-phosphate <-> ribose-5-phosphate + D-Xylulose5-phosphate  (cytosol)
   Genes: gnl_DSMZ_unitig_0_quiver_consensus_1717538_1719547
   MetaNetX MNXR107105

4. sedoheptulose-7-phosphate:D-glyceraldehyde-3-phosphate glycolaldehydetransferase, EC 2.2.1.1
   ribose-5-phosphate + Aminofructose 6-phosphate <-> Sedoheptulose7-phosphate + Iminoerythrose 4-phosphate  (cytosol)
   Genes: gnl_DSMZ_unitig_0_quiver_consensus_1717538_1719547
   MetaNetX MNXR110376

5. D-Sedoheptulose-7-phosphate:thiamin diphosphate glycolaldehydetransferase, EC 2.2.1.1
   TPP + Sedoheptulose7-phosphate <-> ribose-5-phosphate + 2-(1,2-Dihydroxyethyl)-TPP  (cytosol)
   Genes: gnl_DSMZ_unitig_0_quiver_consensus_1717538_1719547
   MetaNetX MNXR110600

6. D-xylulose-5-phosphate:thiamin diphosphate glycolaldehydetransferase, EC 2.2.1.1
   TPP + D-Xylulose5-phosphate <-> Glyceraldehyde3-phosphate + 2-(1,2-Dihydroxyethyl)-TPP  (cytosol)
   Genes: gnl_DSMZ_unitig_0_quiver_consensus_1717538_1719547
   KEGG R06861; MetaNetX MNXR110598

7. Sedoheptulose-7-phosphate:D-glyceraldehyde-3-phosphate glycolaldehyde transferase, EC 2.2.1.1
   Glyceraldehyde3-phosphate + Sedoheptulose7-phosphate <-> D-Xylulose5-phosphate + alpha-D-Ribose 5-phosphate  (cytosol)
   Genes: gnl_DSMZ_unitig_0_quiver_consensus_1717538_1719547

8. beta-D-Fructose 6-phosphate:D-glyceraldehyde-3-phosphate glycolaldehyde transferase, EC 2.2.1.1
   Glyceraldehyde3-phosphate + 6-O-phosphonato-beta-D-fructofuranose <-> D-Xylulose5-phosphate + D-Erythrose4-phosphate  (cytosol)
   Genes: gnl_DSMZ_unitig_0_quiver_consensus_1717538_1719547

9. sedoheptulose-7-phosphate:D-glyceraldehyde-3-phosphate glycolaldehydetransferase, EC 2.2.1.1
   Aminofructose 6-phosphate + alpha-D-Ribose 5-phosphate <-> Sedoheptulose7-phosphate + Iminoerythrose 4-phosphate  (cytosol)
   Genes: gnl_DSMZ_unitig_0_quiver_consensus_1717538_1719547

10. D-Sedoheptulose-7-phosphate:thiamin diphosphate glycolaldehydetransferase, EC 2.2.1.1
   TPP + Sedoheptulose7-phosphate <-> 2-(1,2-Dihydroxyethyl)-TPP + alpha-D-Ribose 5-phosphate  (cytosol)
   Genes: gnl_DSMZ_unitig_0_quiver_consensus_1717538_1719547

11. Ribulose Phosphate 3 Epimerase, EC 5.1.3.1
   L-ribulose-5-phosphate <-> L-Xylulose 5-phosphate  (cytosol)
   Genes: gnl_DSMZ_unitig_0_quiver_consensus_1819309_1818737